Lysine biosynthesis in an organism or community that the file does not name
Subsystem of bin46.fa_assembly.RAST.mdl (vicru93/Community-scale-metabolic-modelling-in-AD), a genome-scale metabolic model of an organism or community that the file does not name. It holds 7 reactions and 5 genes.
The model file names no subsystems; reactions are grouped by the subsystem or pathway that their identifiers have in BiGG, VMH, KEGG or MetaCyc, so a group may be only a fragment of its pathway.

- H2O + N-Succinyl-L-2,6-diaminopimelate <=> Succinate + LL-2,6-Diaminopimelate in the cytosol. N-Succinyl-LL-2,6-diaminoheptanedioate amidohydrolase (EC 3.5.1.18), encoded by bin46.fa_assembly.RAST.CDS.1460_mRNA and bin46.fa_assembly.RAST.CDS.1460.
- 2-Oxoglutarate + LL-2,6-Diaminopimelate => H2O + L-Glutamate + H+ + tetrahydrodipicolinate in the cytosol. LL-2,6-diaminoheptanedioate:2-oxoglutarate aminotransferase (EC 2.6.1.83), encoded by bin46.fa_assembly.RAST.CDS.1787.
- L-2-Amino-6-oxopimelate => H2O + H+ + tetrahydrodipicolinate in the cytosol. rxn03012 (EC 3.5.99.-), no gene assigned.
- ATP + meso-2,6-Diaminopimelate + UDP-N-acetylmuramoyl-L-alanyl-D-glutamate => ADP + Phosphate + H+ + UDP-N-acetylmuramoyl-L-alanyl-D-gamma-glutamyl-meso-2-6-diaminopimelate in the cytosol. UDP-N-acetylmuramoyl-L-alanyl-D-glutamate:(L)-meso-2,6-diaminoheptanedioate gamma-ligase (ADP-forming) (EC 6.3.2.13), no gene assigned.
- ATP + Ala-Ala + UDP-N-acetylmuramoyl-L-alanyl-D-gamma-glutamyl-meso-2-6-diaminopimelate => ADP + Phosphate + H+ + UDP-N-acetylmuramoyl-L-alanyl-D-glutamyl-6-carboxy-L-lysyl-D-alanyl- D-alanine in the cytosol. UDP-N-acetylmuramoyl-L-alanyl-D-glutamyl-meso-2,6-diaminoheptanedioate:D-alanyl-D-alanine ligase(ADP-forming) (EC 6.3.2.10, 6.3.2.15), encoded by bin46.fa_assembly.RAST.CDS.85_mRNA and bin46.fa_assembly.RAST.CDS.85.
- H+ + meso-2,6-Diaminopimelate => CO2 + L-Lysine in the cytosol. meso-2,6-diaminoheptanedioate carboxy-lyase (L-lysine-forming) (EC 4.1.1.20), no gene assigned.
- NADH + H+ + Dihydrodipicolinate => NAD + tetrahydrodipicolinate in the cytosol. 2,3,4,5-Tetrahydrodipicolinate:NAD+ oxidoreductase (EC 1.3.1.26), no gene assigned.